One subsystem of 457412.0 (lanl/friendlyNets), a genome-scale metabolic model of Ruminococcus sp. 5_1_39BFAA: 15 reactions and 22 genes.
The model file names no subsystems; reactions are grouped by the subsystem or pathway that their identifiers have in BiGG, VMH, KEGG or MetaCyc, so a group may be only a fragment of its pathway.

reaction | equation | compartment | EC | gene rule | PMID
L-Aspartic acid:oxygen oxidoreductase (deaminating) | O2 + H2O + L-Aspartate => NH3 + H2O2 + Oxaloacetate | cytosol | 1.4.3.16, 1.4.3.2 | EES76887.1 or EES78086.1 | -
L-Aspartate:2-oxoglutarate aminotransferase | 2-Oxoglutarate + L-Aspartate <=> L-Glutamate + Oxaloacetate | cytosol | 2.6.1.1 | EES76461.1 or EES76461.1 | -
L-Alanine:2-oxoglutarate aminotransferase | 2-Oxoglutarate + L-Alanine <=> Pyruvate + L-Glutamate | cytosol | 2.6.1.2 | EES75431.1 | -
L-glutamine:D-fructose-6-phosphate isomerase (deaminating) | L-Glutamine + D-fructose-6-phosphate <=> L-Glutamate + D-Glucosamine phosphate | cytosol | 2.6.1.16 | EES78072.1 | -
L-Glutamate:ammonia ligase (ADP-forming) | ATP + NH3 + L-Glutamate => ADP + Phosphate + L-Glutamine + H+ | cytosol | 6.3.1.2 | EES78029.1 or EES76024.1 or EES78015.1 | -
L-aspartate:L-glutamine amido-ligase (AMP-forming) | L-Glutamine + H2O + ATP + L-Aspartate => L-Asparagine + PPi + AMP + L-Glutamate + 2 H+ | cytosol | 6.3.5.4 | EES78492.1 | -
L-Glutamate:NADP+ oxidoreductase (deaminating) | H2O + NADP + L-Glutamate <=> NADPH + NH3 + 2-Oxoglutarate + H+ | cytosol | 1.4.1.3, 1.4.1.4 | EES78421.1 or EES78024.1 or EES76599.1 or EES78025.1 or EES77678.1 | -
L-Glutamate:NADP+ oxidoreductase (transaminating) | NADP + 2 L-Glutamate <=> NADPH + 2-Oxoglutarate + L-Glutamine + H+ | cytosol | 1.4.1.13 | EES78024.1 and (EES76599.1 or EES78025.1 or EES77678.1) | -
L-Glutamine amidohydrolase | H2O + L-Glutamine => NH3 + L-Glutamate | cytosol | 3.5.1.2, 3.5.1.38, 6.3.5.4 | EES76836.1 or EES76837.1 or EES76295.1 | -
L-glutamine:D-fructose-6-phosphate isomerase (deaminating) | 6-O-phosphonato-beta-D-fructofuranose + L-Glutamine => L-Glutamate + D-Glucosamine phosphate | cytosol | 2.6.1.16 | - | -
L-Aspartate:ammonia ligase (AMP-forming) | ATP + NH3 + L-Aspartate => PPi + AMP + 2 H+ + L-Asparagine | cytosol | 6.3.1.1, 6.3.5.4 | EES76619.1 | -
Carbon-dioxide:ammonia ligase (ADP-forming,carbamate-phosphorylating) | H2O + 2 ATP + CO2 + NH3 => Carbamoylphosphate + 2 ADP + Phosphate + 3 H+ | cytosol | 6.3.4.16, 6.3.4.16- | EES78026.1 | -
L-Citrulline:L-aspartate ligase (AMP-forming) | Citrulline + ATP + L-Aspartate => PPi + AMP + 2 H+ + L-Argininosuccinate | cytosol | 6.3.4.5 | EES76920.1 | -
2-(Nomega-L-arginino)succinate arginine-lyase (fumarate-forming) | L-Argininosuccinate <=> L-Arginine + Fumarate | cytosol | 4.3.2.1 | EES75808.1 | -
L-Aspartate ammonia-lyase | L-Aspartate <=> NH3 + Fumarate | cytosol | 3.5.1.38, 4.3.1.1 | EES75499.2 | -

Subsystem: Alanine, aspartate and glutamate metabolism